One subsystem of Alcanivorax-pacificus (paromita98/RECONSTRUCTION-OF-GENOME-SCALE-METABOLIC-MODEL), a genome-scale metabolic model of Isoalcanivorax pacificus: 12 reactions and 5 genes.

1. 4-Oxalocrotonate carboxy-lyase, EC 4.1.1.77
   H+ + 4-Oxalocrotonate -> CO2 + Oxopent-4-enoate  (cytosol)
   Genes: NZ_CP004387_1_1560588_1561370

2. 2-oxopent-4-enoate hydratase, EC 4.2.1.80
   H2O + Oxopent-4-enoate -> 4-Hydroxy-2-oxovalerate  (cytosol)
   Genes: NZ_CP004387_1_1557773_1558552

3. 2-Aminomuconate semialdehyde:NAD+ 6-oxidoreductase, EC 1.2.1.32
   H2O + NAD + 2-Aminomuconate semialdehyde <-> 3 H+ + NADH + o-Aminomuconate  (cytosol)
   Genes: NZ_CP004387_1_1556280_1557737 or NZ_CP004387_1_1605592_1607118 or NZ_CP004387_1_773321_771885

4. 4-Carboxy-4-hydroxy-2-oxoadipate hydro-lyase, EC 4.2.1.80
   4-Carboxy-4-hydroxy-2-oxoadipate <-> H2O + 4-Carboxy-2-oxo-3-hexenedioate  (cytosol)
   Genes: NZ_CP004387_1_1557773_1558552

5. rxn03609, EC 4.2.1.80
   H2O + 2-Oxohex-trans-4-enoate <-> 4-Hydroxy-2-oxohexanoate  (cytosol)
   Genes: NZ_CP004387_1_1557773_1558552

6. 2-hydroxy-5-methyl-cis,cis-muconic semialdehyde:NAD+ 6-oxidoreductase, EC 1.2.1.32
   H2O + NAD + 2-Hydroxy-5-methyl-cis,cis-muconic semialdehyde <-> 2 H+ + NADH + 2-Hydroxy-5-methyl-cis,cis-muconate  (cytosol)
   Genes: NZ_CP004387_1_1556280_1557737 or NZ_CP004387_1_1605592_1607118 or NZ_CP004387_1_773321_771885

7. 2-Oxo-5-methyl-cis-muconate carboxy-lyase, EC 4.1.1.77
   H+ + 2-Oxo-5-methyl-cis-muconate -> CO2 + 2-Hydroxy-cis-hex-2,4-dienoate  (cytosol)
   Genes: NZ_CP004387_1_1560588_1561370

8. 4-Hydroxy-2-oxohexanoate hydro-lyase, EC 4.2.1.80
   H2O + 2-Hydroxy-cis-hex-2,4-dienoate -> 4-Hydroxy-2-oxohexanoate  (cytosol)
   Genes: NZ_CP004387_1_1557773_1558552

9. 4-oxalmesaconate hydratase, EC 4.2.1.80
   H2O + 4-Carboxy-2-hydroxyhexa-2,4-dienedioate <-> 4-oxalcitromalate  (cytosol)
   Genes: NZ_CP004387_1_1557773_1558552

10. 4-oxalocrotonate tautomerase, EC 5.3.2.6
   2-Hydroxymuconate -> (2Z)-5-oxohex-2-enedioate  (cytosol)

11. 4-oxalocrotonate carboxy-lyase, EC 4.1.1.77
   H+ + (2Z)-5-oxohex-2-enedioate -> CO2 + 2-keto-4-pentenoate  (cytosol)
   Genes: NZ_CP004387_1_1560588_1561370

12. 2-keto-4-pentenoate (vinylpyruvate)hydratase, EC 4.2.1.80
   H2O + 2-keto-4-pentenoate -> 4-Hydroxy-2-oxovalerate  (cytosol)
   Genes: NZ_CP004387_1_1557773_1558552

Subsystem: 4-chloronitrobenzene degradation